Respiratory Complex I in an organism or community that the file does not name
Subsystem of TBhypo3219Balanced (celawson87/reverseEcology), a genome-scale metabolic model of an organism or community that the file does not name. It holds 4 reactions and 16 genes.

1. NADH dehydrogenase (ubiquinone-8 & 3.5 protons) (rxn10122), EC 1.6.5.3
   4.5 H+ [cytoplasm] + NADH [cytoplasm] + Ubiquinone-8 [cytoplasm] <=> NAD [cytoplasm] + 3.5 H+ [extracellular] + Ubiquinol-8 [cytoplasm]
   Genes: kb|g.234901.CDS.206 and kb|g.234901.CDS.417 and kb|g.234901.CDS.205 and kb|g.234901.CDS.415 and kb|g.234901.CDS.200 and kb|g.234901.CDS.203 and kb|g.234901.CDS.196 and kb|g.234901.CDS.204 and kb|g.234901.CDS.416 and kb|g.234901.CDS.201 and kb|g.234901.CDS.202 and kb|g.234901.CDS.197 and kb|g.234901.CDS.195 and (kb|g.234901.CDS.199 or kb|g.234901.CDS.198)

2. NADH dehydrogenase (demethylmenaquinone-8 & 0 protons) (rxn08976), EC 1.6.5.3
   H+ + NADH + 2-Demethylmenaquinone 8 => NAD + 2-Demethylmenaquinol 8  (cytoplasm)
   Genes: kb|g.234901.CDS.94

3. NADH dehydrogenase (ubiquinone-8 ) (rxn08975), EC 1.6.5.3
   H+ + NADH + Ubiquinone-8 => NAD + Ubiquinol-8  (cytoplasm)
   Genes: kb|g.234901.CDS.94

4. NADH dehydrogenase (menaquinone-8 & 0 protons) (rxn08971), EC 1.6.5.3
   H+ + NADH + Menaquinone 8 => NAD + Menaquinol 8  (cytoplasm)
   Genes: kb|g.234901.CDS.94

Genes: kb|g.234901.CDS.206, kb|g.234901.CDS.417, kb|g.234901.CDS.205, kb|g.234901.CDS.415, kb|g.234901.CDS.200, kb|g.234901.CDS.203, kb|g.234901.CDS.196, kb|g.234901.CDS.204, kb|g.234901.CDS.416, kb|g.234901.CDS.201, kb|g.234901.CDS.202, kb|g.234901.CDS.197, kb|g.234901.CDS.195, kb|g.234901.CDS.199, kb|g.234901.CDS.198, kb|g.234901.CDS.94